KBase model GCF_000305935.1: genome-scale metabolic model of Thermacetogenium phaeum DSM 12270

The model has 848 reactions, 843 metabolites and 575 genes. Metabolites by compartment: cytosol 770, extracellular space 73.
The model file names no subsystems; reactions are grouped by the subsystem or pathway that their identifiers have in BiGG, VMH, KEGG or MetaCyc, so a group may be only a fragment of its pathway.

Subsystems (reactions, genes):
- Reactions with no subsystem: 194, 135
- Exchange and demand reactions: 75, 0
- Transport: 49, 43
- Porphyrin and chlorophyll metabolism: 34, 24
- Purine metabolism: 33, 22
- Pyrimidine metabolism: 32, 23
- Glycerophospholipid metabolism: 30, 8
- Fatty acid biosynthesis: 20, 9
- Arginine and proline metabolism: 18, 17
- Phenylalanine, tyrosine and tryptophan biosynthesis: 17, 18
- Folate biosynthesis: 15, 10
- Transport, Inner Membrane: 15, 28
- Glycine, serine and threonine metabolism: 14, 21
- Histidine metabolism: 14, 14
- Glycolysis / Gluconeogenesis: 12, 15
- Cysteine and methionine metabolism: 11, 22
- Pantothenate and CoA biosynthesis: 11, 7
- Ubiquinone and other terpenoid-quinone biosynthesis: 11, 3
- Alanine, aspartate and glutamate metabolism: 10, 12
- Terpenoid backbone biosynthesis: 10, 8
- Nicotinate and nicotinamide metabolism: 10, 13
- Riboflavin metabolism: 9, 5
- Valine, leucine and isoleucine biosynthesis: 9, 8
- Amino sugar and nucleotide sugar metabolism: 8, 8
- Pentose phosphate pathway: 8, 8
- Peptidoglycan biosynthesis: 7, 7
- Thiamine metabolism: 7, 7
- One carbon pool by folate: 7, 6
- Inorganic Ion Transport and Metabolism: 7, 14
- Lysine biosynthesis: 7, 5
- Pyruvate metabolism: 7, 7
- Oxidative Phosphorylation: 6, 13
- Alternate Carbon Metabolism: 5, 3
- Nitrogen metabolism: 5, 5
- Cofactor and Prosthetic Group Biosynthesis: 5, 9
- Valine, leucine and isoleucine degradation: 5, 2
- Citrate cycle (TCA cycle): 5, 5
- Lysine degradation: 4, 3
- Methane metabolism: 4, 5
- Fructose and mannose metabolism: 4, 4
- Glyoxylate and dicarboxylate metabolism: 4, 13
- Galactose metabolism: 4, 4
- Vitamin B6 metabolism: 3, 5
- Starch and sucrose metabolism: 3, 1
- Butanoate metabolism: 3, 3
- Propanoate metabolism: 3, 3
- D-Glutamine and D-glutamate metabolism: 3, 3
- Biosynthesis of siderophore group nonribosomal peptides: 2, 2
- Phenylalanine metabolism: 2, 1
- Taurine and hypotaurine metabolism: 2, 2
- Carbon fixation in photosynthetic organisms: 2, 3
- Sulfur metabolism: 2, 1
- superpathway of chorismate metabolism: 2, 1
- Citric Acid Cycle: 2, 6
- Glutathione metabolism: 2, 2
- adenosylcobalamin biosynthesis II (aerobic): 2, 1
- D-Alanine metabolism: 2, 2
- Transport, extracellular: 2, 1
- beta-Alanine metabolism: 2, 2
- long-chain fatty acid activation: 2, 1
- Fatty Acid Degradation: 2, 0
- Fatty Acid Metabolism: 2, 0
- Cysteine Metabolism: 1, 3
- Transport, Vacuolar: 1, 0
- Purine and Pyrimidine Biosynthesis: 1, 2
- Streptomycin biosynthesis: 1, 1
- poly(ribitol phosphate) wall teichoic acid biosynthesis I (B. subtilis): 1, 1
- Teichoic acid biosynthesis: 1, 1
- superpathway of phospholipid biosynthesis I (bacteria): 1, 3
- Peptidoglycan Metabolism: 1, 4
- Inositol phosphate metabolism: 1, 1
- Aminobenzoate degradation: 1, 1
- Pentose and glucuronate interconversions: 1, 1
- Naphthalene degradation: 1, 1
- Lipoic acid metabolism: 1, 4
- superoxide radicals degradation: 1, 1
- Biotin metabolism: 1, 1
- Oxidoreduction of electron transfer metabolites: 1, 3
- rubber biosynthesis: 1, 1
- molybdenum cofactor biosynthesis: 1, 1
- ATP biosynthesis: 1, 5
- acetoin degradation: 1, 2
- ophiobolin F biosynthesis: 1, 1
- enterobacterial common antigen biosynthesis: 1, 2
- aerobic respiration I (cytochrome c): 1, 6
- Quinone Biosynthesis: 1, 1
- Selenocompound metabolism: 1, 1
- Central Metabolism: 1, 7
- Carbon fixation pathways in prokaryotes: 1, 6
- Glycerolipid metabolism: 1, 5
- Channel-type facilitator: 1, 3
- Styrene degradation: 1, 1
- Nucleotide Metabolism: 1, 1
- superpathway of histidine, purine, and pyrimidine biosynthesis: 1, 2
- Tryptophan metabolism: 1, 1
- sedoheptulose bisphosphate bypass: 1, 1
- Fatty acid activation: 1, 1
- Threonine and Lysine Metabolism: 1, 0
- L-isoleucine degradation I: 1, 0
- Toluene degradation: 1, 0
- L-lysine biosynthesis I: 1, 0
- Valine, leucine, and isoleucine metabolism: 1, 0
- L-leucine degradation I: 1, 0

Biomass reaction GramPositiveBiomass auto biomass: 41.2914 ATP + 0.00793966 NAD + 0.00793966 NADP + 0.00793966 CoA + 0.00793966 FAD + 0.00793966 Pyridoxal phosphate + 0.00793966 S-Adenosyl-L-methionine + 0.261005 L-Glutamate + 0.00793966 Heme + 0.00793966 Mn2+ + 0.409331 Glycine + 0.00793966 Zn2+ + 0.267561 L-Alanine + 0.0424026 GTP + 0.323695 L-Lysine + 0.148326 L-Aspartate + 0.00793966 GSH + 0.00793966 Sulfate + 0.193398 L-Arginine + 0.0261242 CTP + 0.261005 L-Glutamine + 0.216753 L-Serine + 0.00793966 TPP + 0.00793966 Cu2+ + 0.113498 L-Methionine + 0.0282247 UTP + 0.00793966 Ca2+ + 0.0544956 L-Tryptophan + 0.176189 L-Phenylalanine + 41.257 H+ + 0.11104 L-Tyrosine + 0.056954 L-Cysteine + 0.00793966 Tetrahydrofolate + 0.00793966 Cl- + 0.34746 L-Leucine + 0.0123881 dATP + 0.00793966 Putrescine + 0.0819482 L-Histidine + 0.161028 L-Proline + 0.148326 L-Asparagine + 0.00793966 Co2+ + 0.307716 L-Valine + 0.186842 L-Threonine + 0.00793966 Calomide + 0.00793966 10-Formyltetrahydrofolate + 0.00793966 K+ + 0.00793966 Riboflavin + 0.0144842 dGTP + 0.00793966 Mg + 0.00793966 Spermidine + 0.270429 L-Isoleucine + 0.00793966 5-Methyltetrahydrofolate + 0.0144842 dCTP + 0.0123881 TTP + 0.00793966 Siroheme + 0.00180606 Bactoprenyl diphosphate + 0.00793966 Fe2+ + 0.00793966 fe3 + 0.00180606 tcam + 0.00793966 ACP + 0.00793966 2-Demethylmenaquinone 8 + 0.00793966 Menaquinone 8 + 0.00858713 phosphatidylethanolamine dioctadecanoyl + 0.00858713 Phosphatidylglycerol dioctadecanoyl + 0.00793966 Ubiquinone-8 + 0.00180606 Peptidoglycan polymer (n subunits) + 0.00180606 glycerol teichoic acid (n=45), linked, unsubstituted + 0.00180606 glycerol teichoic acid (n=45), linked, D-ala substituted + 0.00180606 glycerol teichoic acid (n=45), linked, glucose substituted + 0.00858713 Diisoheptadecanoylphosphatidylethanolamine + 0.00858713 Dianteisoheptadecanoylphosphatidylethanolamine + 0.00858713 Diisoheptadecanoylphosphatidylglycerol + 0.00858713 Dianteisoheptadecanoylphosphatidylglycerol + 0.00180606 Stearoyllipoteichoic acid (n=24), linked, unsubstituted + 0.00180606 Isoheptadecanoyllipoteichoic acid (n=24), linked, unsubstituted + 0.00180606 Anteisoheptadecanoyllipoteichoic acid (n=24), linked, unsubstituted + 0.00180606 Stearoyllipoteichoic acid (n=24), linked, glucose substituted + 0.00180606 Isoheptadecanoyllipoteichoic acid (n=24), linked, glucose substituted + 0.00180606 Anteisoheptadecanoyllipoteichoic acid (n=24), linked, glucose substituted + 0.00180606 Stearoyllipoteichoic acid (n=24), linked, N-acetyl-D-glucosamine + 0.00180606 Isoheptadecanoyllipoteichoic acid (n=24), linked, N-acetyl-D-glucosamine + 0.00180606 Anteisoheptadecanoyllipoteichoic acid (n=24), linked, N-acetyl-D-glucosamine + 0.00180606 Stearoyllipoteichoic acid (n=24), linked, D-alanine substituted + 0.00180606 Isoheptadecanoyllipoteichoic acid (n=24), linked, D-alanine substituted + 0.00180606 Anteisoheptadecanoyllipoteichoic acid (n=24), linked, D-alanine substituted + 0.00858713 Stearoylcardiolipin (B. subtilis) + 0.00858713 Isoheptadecanoylcardiolipin (B. subtilis) + 0.00858713 Anteisoheptadecanoylcardiolipin (B. subtilis) + Protein biosynthesis + DNA replication + RNA transcription => 45.354 H2O + 41.257 ADP + 41.2491 Phosphate + 0.184891 PPi + 0.00793966 Dimethylbenzimidazole + 0.00793966 Cobinamide + Biomass + 0.00793966 apo-ACP + 0.00722423 Peptidoglycan polymer (n-1 subunits)